One subsystem of 2702.458 (emmamglass/bacterialvaginosis_interactions), a genome-scale metabolic model of Gardnerella vaginalis: 8 reactions and 7 genes.
The model file names no subsystems; reactions are grouped by the subsystem or pathway that their identifiers have in BiGG, VMH, KEGG or MetaCyc, so a group may be only a fragment of its pathway.
Gene identifiers with a prefix, such as slac:SKTS_14590, appear to be sequence matches in KEGG and can belong to other species.

reaction | equation | compartment | EC | gene rule | PMID
Udp-N-Acetylmuramoyl-L-Alanyl-D-Glutamyl-L-Lysine:Alanyl-D-Alanine Ligase (Adp-Forming) | UDP-N-acetylmuramoyl-L-alanyl-D-glutamyl-L-lysine + ATP + Ala-Ala ⇌ UDP-N-acetylmuramoyl-L-alanyl-D-glutamyl-L-lysyl-D-alanyl-D-alanine + ADP + Phosphate + H+ | cytosol | 6.3.2.10 | slac:SKTS_14590 or gvh:HMPREF9231_1087 | -
Undecaprenyl-diphosphate phosphohydrolase | Bactoprenyl diphosphate + H2O → Phosphate + 2 H+ + Undecaprenylphosphate | cytosol | 3.6.1.27 | sgg:SGGBAA2069_c17470 or avc:NCTC10951_01946 | -
Udpmurac(Oyl-L-Ala-D-Gamma-Glu-L-Lys-D-Ala-D-Ala):Undecaprenyl-Phosphate Phospho-N-Acetylmuramoyl-Pentapeptide-Transferase | UDPMurAc(oyl-L-Ala-D-gamma-Glu-L-Lys-D-Ala-D-Ala) + Undecaprenylphosphate ⇌ MurAc(oyl-L-Ala-D-gamma-Glu-L-Lys-D-Ala-D-Ala)-diphospho- undecaprenol + UMP | cytosol | 2.7.8.13 | gvh:HMPREF9231_1086 | -
Udp-N-Acetylmuramoyl-L-Alanyl-Gamma-D-Glutamyl-Meso-2,6-Diaminopimeloyl-D-Alanyl-D-Alanine:Undecaprenyl-Phosphate Phospho-N-Acetylmuramoyl-Pentapeptide-Transferase | Undecaprenylphosphate + UDP-N-acetylmuramoyl-L-alanyl-D-glutamyl-6-carboxy-L-lysyl-D-alanyl- D-alanine ⇌ UMP + Undecaprenyl-diphospho-N-acetylmuramoyl-L-alanyl-D-glutamyl-meso-2-6-diaminopimeloyl-D-alanyl-D-alanine | cytosol | 2.7.8.13 | gvh:HMPREF9231_1086 | -
Udp-N-Acetyl-D-Glucosamine:Undecaprenyl-Diphospho-N-Acetylmuramoyl-L-Alanyl-Gamma-D-Glutamyl-Meso-2,6-Diaminopimeloyl-D-Alanyl-D-Alanine 4-Beta-N-Acetylglucosaminlytransferase | Undecaprenyl-diphospho-N-acetylmuramoyl-L-alanyl-D-glutamyl-meso-2-6-diaminopimeloyl-D-alanyl-D-alanine + UDP-N-acetylglucosamine ⇌ Undecaprenyl-diphospho-N-acetylmuramoyl--N-acetylglucosamine-L-ala-D-glu-meso-2-6-diaminopimeloyl-D-ala-D-ala + UDP | cytosol | 2.4.1.227 | gvh:HMPREF9231_1083 or lxy:O159_16300 | -
Udp-N-Acetyl-D-Glucosamine:N-Acetyl-Alpha-D-Muramyl(Oyl-L-Ala-Gamma-D-Glu-L-Lys-D-Ala-D-Ala)-Diphosphoundecaprenol 4-Beta-N-Acetylglucosaminlytransferase | MurAc(oyl-L-Ala-D-gamma-Glu-L-Lys-D-Ala-D-Ala)-diphospho- undecaprenol + UDP-N-acetylglucosamine ⇌ Undecaprenyl-diphospho-N-acetylmuramoyl-(N-acetylglucosamine)-L-alanyl-gamma-D-glutamyl-L-lysyl-D-alanyl-D-alanine + UDP | cytosol | 2.4.1.227 | gvh:HMPREF9231_1083 or lxy:O159_16300 | -
UDP-N-acetylmuramoyl-L-alanyl-D-glutamate:L-lysine ligase | ATP + L-Lysine + UDP-N-acetylmuramoyl-L-alanyl-D-glutamate → UDP-N-acetylmuramoyl-L-alanyl-gamma-D-glutamyl-L-lysine + ADP + Phosphate + H+ | cytosol | 6.3.2.7 | - | -
UDP-N-acetylmuramoyl-L-alanyl-D-glutamyl-L-lysine:alanyl-D-alanine | ATP + Ala-Ala + UDP-N-acetylmuramoyl-L-alanyl-gamma-D-glutamyl-L-lysine → UDPMurAc(oyl-L-Ala-D-gamma-Glu-L-Lys-D-Ala-D-Ala) + ADP + Phosphate + H+ | cytosol | 6.3.2.10 | - | -

Subsystem: Peptidoglycan biosynthesis